AGORA 1.03 Hafnia alvei BIDMC 31: Thiamine metabolism
Organism: Hafnia alvei BIDMC 31
7 reactions and 10 genes.

- 4-Amino-2-methyl-5-phosphomethylpyrimidine + ATP => 2-Methyl-4-amino-5-hydroxymethylpyrimidine diphosphate + ADP in the cytosol. phosphomethylpyrimidine kinase (EC 2.7.4.7), encoded by g.209992.CDS.2707.
- 2-Methyl-4-amino-5-hydroxymethylpyrimidine diphosphate + 4-Methyl-5-(2-phosphoethyl)-thiazole + H+ => Diphosphate + Thiamin monophosphate in the cytosol. thiamine-phosphate diphosphorylase (EC 2.5.1.3), encoded by g.209992.CDS.4236.
- ATP + Thiamin monophosphate => ADP + Thiamine diphosphate in the cytosol. thiamine-phosphate kinase (EC 2.7.4.16), encoded by g.209992.CDS.931.
- ATP + L-cysteine + 1-deoxy-D-xylulose 5-phosphate + L-tyrosine => 4-Hydroxy-benzyl alcohol + 4-Methyl-5-(2-phosphoethyl)-thiazole + L-alanine + AMP + CO2 + H2O + H+ + Diphosphate in the cytosol. thiazole phosphate synthesis, encoded by unknown gene and g.209992.CDS.4119 and g.209992.CDS.4130 and g.209992.CDS.4076 and unknown gene and g.209992.CDS.4351.
- ATP + Thiamin => ADP + H+ + Thiamin monophosphate in the cytosol. thiamine kinase (EC 2.7.1.89), encoded by g.209992.CDS.1821.
- H2O + Thiamin => 4-Amino-5-hydroxymethyl-2-methylpyrimidine + 4-Methyl-5-(2-hydroxyethyl)-thiazole + H+ in the cytosol. thiaminase (EC 3.5.99.2), encoded by g.209992.CDS.205.
- 4-Methyl-5-(2-hydroxyethyl)-thiazole + ATP => 4-Methyl-5-(2-phosphoethyl)-thiazole + ADP + H+ in the cytosol. hydroxyethylthiazole kinase (EC 2.7.1.50), encoded by g.209992.CDS.2827.